# Glycerophospholipid metabolism - Candidatus Kinetoplastidibacterium blastocrithidiae TCC012E
KEGG pathway kbt00564
Organism: Candidatus Kinetoplastidibacterium blastocrithidiae TCC012E (Prokaryotes > Bacteria > Betaproteobacteria > Kinetoplastidibacterium)
Projected from a reference pathway through KEGG orthologs, so not all of it need apply to this organism.
Class: Metabolism > Lipid metabolism

[Reactions]
* Phosphatidate => CDP-diacylglycerol. CTP + Phosphatidate <=> Diphosphate + CDP-diacylglycerol (R01799, EC 2.7.7.41). Catalysed by phosphatidate cytidylyltransferase: BCUE_0562.
* sn-Glycerol 3-phosphate <=> Glycerone phosphate. sn-Glycerol 3-phosphate + NAD+ <=> Glycerone phosphate + NADH + H+ (R00842, EC 1.1.1.94). Catalysed by glycerol-3-phosphate dehydrogenase (NAD(P)+): BCUE_0065.
* 1-Acyl-sn-glycerol 3-phosphate => Phosphatidate. Phosphatidate + CoA <=> 1-Acyl-sn-glycerol 3-phosphate + Acyl-CoA (R02241, EC 2.3.1.51). Catalysed by 1-acyl-sn-glycerol-3-phosphate acyltransferase: BCUE_0859.
* sn-Glycerol 3-phosphate <=> Glycerone phosphate. sn-Glycerol 3-phosphate + NADP+ <=> Glycerone phosphate + NADPH + H+ (R00844, EC 1.1.1.94). Catalysed by glycerol-3-phosphate dehydrogenase (NAD(P)+): BCUE_0065.
* sn-Glycerol 3-phosphate => 1-Acyl-sn-glycerol 3-phosphate. Acyl phosphate + sn-Glycerol 3-phosphate <=> 1-Acyl-sn-glycerol 3-phosphate + Orthophosphate (R12241, EC 2.3.1.275). Catalysed by acyl phosphate:glycerol-3-phosphate acyltransferase: BCUE_0498.
* Phosphatidylglycerophosphate => Phosphatidylglycerol. Phosphatidylglycerophosphate + H2O <=> Phosphatidylglycerol + Orthophosphate (R02029, EC 3.1.3.27). Catalysed by phosphatidylglycerophosphatase A: BCUE_0509.
* CDP-diacylglycerol + Phosphatidylglycerol => Cardiolipin. Phosphatidylglycerol + CDP-diacylglycerol <=> Cardiolipin + CMP (R02030, EC 2.7.8.41). Catalysed by cardiolipin synthase (CMP-forming): BCUE_0413.
